One subsystem of AGORA2 Bacillus megaterium QM B1551, a genome-scale metabolic model of Bacillus megaterium QM B1551, version 2.01: 202 reactions and 117 genes.

1. Demand for ATP, Cytosolic
   ATP + H2O -> ADP + H+ + phosphate  (cytosol)
   MetaNetX MNXR892

2. DNA replication
   -> DNA replication  (cytosol)
   Genes: BMQ_RS21110 and BMQ_RS00005 and (BMQ_RS25510 or BMQ_RS24840) and BMQ_RS00025 and (BMQ_RS02825 or BMQ_RS20910) and unknown gene and BMQ_RS12415 and BMQ_RS00250 and BMQ_RS21115 and unknown gene and BMQ_RS00010 and BMQ_RS22070 and BMQ_RS22965 and BMQ_RS01465 and BMQ_RS20245 and BMQ_RS00030 and BMQ_RS00120 and BMQ_RS23085 and BMQ_RS21920 and BMQ_RS01460 and BMQ_RS20445 and BMQ_RS12420 and BMQ_RS20325

3. Protein biosynthesis
   -> Protein biosynthesis  (cytosol)
   Genes: (BMQ_RS00665 or BMQ_RS00675) and BMQ_RS00730 and BMQ_RS00725 and (BMQ_RS00680 or BMQ_RS00670) and BMQ_RS20390 and BMQ_RS22065 and BMQ_RS00685 and BMQ_RS00715 and BMQ_RS00765 and BMQ_RS00690 and BMQ_RS00710 and BMQ_RS20435 and (BMQ_RS25030 or BMQ_RS23560) and BMQ_RS22490 and BMQ_RS25505 and BMQ_RS00705 and BMQ_RS20305 and BMQ_RS22940 and unknown gene and (BMQ_RS00745 or BMQ_RS14780) and BMQ_RS06835 and unknown gene and BMQ_RS00810 and BMQ_RS25590 and BMQ_RS00755 and BMQ_RS00610 and BMQ_RS20280 and BMQ_RS00645 and BMQ_RS01490 and BMQ_RS23235 and BMQ_RS00615 and BMQ_RS22250 and BMQ_RS00285 and BMQ_RS22900 and BMQ_RS22315 and unknown gene and BMQ_RS22005 and BMQ_RS20060 and BMQ_RS00740 and BMQ_RS00760 and BMQ_RS00750 and BMQ_RS25120 and BMQ_RS03475 and BMQ_RS00695 and BMQ_RS00555 and BMQ_RS00775 and BMQ_RS00720 and BMQ_RS00735 and BMQ_RS00800 and (BMQ_RS13340 or BMQ_RS20550) and (BMQ_RS00590 or BMQ_RS21750) and BMQ_RS22570 and BMQ_RS00805 and BMQ_RS01480 and BMQ_RS01485 and BMQ_RS22480 and BMQ_RS00565 and BMQ_RS25490 and BMQ_RS20710 and BMQ_RS22935 and BMQ_RS23230 and BMQ_RS00435 and BMQ_RS25515 and (BMQ_RS22950 or BMQ_RS11685) and BMQ_RS22895 and BMQ_RS00700 and BMQ_RS00845 and BMQ_RS00850 and BMQ_RS00770 and BMQ_RS00620 and BMQ_RS00820 and BMQ_RS00650 and BMQ_RS00490 and BMQ_RS23420 and BMQ_RS22320 and BMQ_RS19965 and BMQ_RS00085

4. RNA transcription
   -> RNA transcription  (cytosol)
   Genes: BMQ_RS00815 and BMQ_RS21915 and BMQ_RS00630 and unknown gene and (BMQ_RS14085 or BMQ_RS25455) and BMQ_RS20005 and BMQ_RS06790 and (BMQ_RS25450 or BMQ_RS24285) and BMQ_RS20285 and unknown gene and BMQ_RS20330 and BMQ_RS00635 and BMQ_RS25585

Boundary reactions, cytosol, leaves the system: 2-(Hydroxymethyl)phenol; 4-Hydroxy-benzyl alcohol; 5-deoxyribose; 5-Methylthio-D-ribose; Hydroquinone; Biotin.

Boundary reactions, cytosol, both ways: 4,5-dihydroxy-2,3-pentanedione; Produced biomass; Peptidoglycan polymer (n-1 subunits).

Boundary reactions, extracellular space, both ways: 1,2-Diacyl-sn-glycerol (dioctadecanoyl, n-C18:0); 1,5-Diaminopentane; meso-2,6-Diaminoheptanedioate; (3,4-dihydroxyphenyl)acetate; 3-Hydroxyphenylacetate; 4-Aminobutanoate; 5-Fluorouracil; 5-Methylthioadenosine; 7-Aminoclonazepam; Malonate; L-cysteate(1-); Tyr-194 of apo-glycogenin protein (primer for glycogen synthesis); Acetate; Acetoacetate; Acetaldehyde; N-acetyl-D-glucosamine; Adenosine; Adenosylcobalamin; 2-Oxoglutarate; D-alanine; L-alanine; L-alanyl-L-aspartate; L-alanyl-L-glutamine; L-alanyl-L-glutamate; L-alanylglycine; L-alanyl-L-histidine; L-alanyl-L-leucine; L-alanyl-L-threonine; Allantoin; 7-Amino Nitrozepam; L-arabinose; Arbutin; L-arginine; Arsenobetaine; L-asparagine; arsenite; arsenate; L-aspartate; (R)-3-hydroxybutyrate; Biotin; Butyrate; butanesulfonate; benzoate; Benzamide; calcium(2+); Cob(I)alamin; Cob(II)alamin; Cadmium; cellobiose; L-cysteinylglycine; Chloramphenicol; Citrate; Chloride; Carbon dioxide; Co2+; cytosine; crotonobetaine; Cu2+; Cytidine; Clonazepam; 2-deoxyadenosine; Deoxycytidine; Gemcitabine; 2,2-Difluorodeoxyuridine; Deoxyguanosine; 5,6-Dihydro-5-fluorouracil; Deoxyinosine; 2-deoxy-D-ribose; Deoxyuridine; Ethanolamine; ethanesulfonate; Ethanol; 5-Fluorocytosine; Fe2+; Fe3+; Ferrichrome; Formate; D-Fructose; Fumarate; D-Galactose; D-Galactarate; D-Galactonate; galactitol; D-Glucosamine; gamma-butyrobetaine; glycolaldehyde; D-glucose; D-glucarate(2-); L-glutamine; L-glutamate; Glycine; Glycyl-L-asparagine; Glycyl-L-aspartate; glycine betaine; Glycerol; Glycerol 3-phosphate; Gly-Cys; Glycyl-L-glutamine; Glycyl-L-glutamate; glycogen, structure 2 (glycogenin-1,6-{7[1,4-Glc], 4[1,4-Glc]}); glycogen, structure 4 (glycogenin-1,6-{2[1,4-Glc], [1,4-Glc]}); glycogen, structure 5 (glycogenin-2[1,4-Glc]); Glycylleucine; Glycyl-L-methionine; Glycylphenylalanine; Glycylproline; Glycyl-L-tyrosine; proton; Water; Hydrogen sulfide; hexanesulfonate; Hg2+; Hypoxanthine; L-isoleucine; myo-inositol; Inosine; Chicory inulin; Isethionic acid; potassium; L-lactate; Lactulose; Lactose; L-leucine; L-lysine; L-malate; Maltose; Maltohexaose; maltotriose; D-Mannose; mannotriose (beta-1,4); Melibiose; D-Methionine; L-methionine; L-methionyl-L-alanine; L-methionine-R-sulfoxide; L-Methionine Sulfoxide; magnesium; Mn2+; D-Mannitol; 3-(n-Morpholino)Propanesulfonic Acid; methanesulfonate; Sodium; Nitrosochloramphenicol; Ammonium; Nitrite; Nitrate; Nitrazepam, Benzalin, Neozepam; O2; Ornithine; oxalate(2-).

Boundary reactions, extracellular space, both ways: Lead; L-phenylalanine; Protoheme; hydrogenphosphate; (R)-Pantothenate; Diphosphate; L-proline; Putrescine; R406; R788 (Fostamatinib); Raffinose; D-ribose; Riboflavin; Salicin; D-glucitol; D-serine; L-serine; Siroheme; sulfate; Spermidine; starch, structure 1 (1,6-{7[1,4-Glc], 4[1,4-Glc]}); starch, structure 2 (1,6-{2[1,4-Glc], [1,4-Glc]}); Stachyose; Succinate; Sucrose; sulfoacetate; Taurine; Thiamin; Thymidine; Trehalose; L-tryptophan; thiosulfate(2-); L-tyrosine; uracil; Uridine; L-valine; Xanthine; aldehydo-D-xylose; Zinc.

Subsystem: Exchange/demand reaction